# Cardiolipin Biosynthesis CL(20:5(5Z,8Z,11Z,14Z,17Z)/18:4(6Z,9Z,12Z,15Z)/20:5(5Z,8Z,11Z,14Z,17Z)/20:5(5Z,8Z,11Z,14Z,17Z)) (SMP0326954)

Organism: Mus musculus
Category: Metabolite Pathway / Metabolic

## Description
Cardiolipin (CL) is an important component of the inner mitochondrial membrane where it constitutes about 20% of the total lipid composition. It is essential for the optimal function of numerous enzymes that are involved in mitochondrial energy metabolism (Wikipedia). Cardiolipin biosynthesis occurs mainly in the mitochondria, but there also exists an alternative synthesis route for CDP-diacylglycerol that takes place in the endoplasmic reticulum. This second route may supplement this pathway. All membrane-localized enzymes are coloured dark green in the image. First, dihydroxyacetone phosphate (or glycerone phosphate) from glycolysis is used by the cytosolic enzyme glycerol-3-phosphate dehydrogenase [NAD(+)] to synthesize sn-glycerol 3-phosphate. Second, the mitochondrial outer membrane enzyme glycerol-3-phosphate acyltransferase esterifies an acyl-group to the sn-1 position of sn-glycerol 3-phosphate to form 1-acyl-sn-glycerol 3-phosphate (lysophosphatidic acid or LPA). Third, the enzyme 1-acyl-sn-glycerol-3-phosphate acyltransferase converts LPA into phosphatidic acid (PA or 1,2-diacyl-sn-glycerol 3-phosphate) by esterifying an acyl-group to the sn-2 position of the glycerol backbone. PA is then transferred to the inner mitochondrial membrane to continue cardiolipin synthesis. Fourth, magnesium-dependent phosphatidate cytidylyltransferase catalyzes the conversion of PA into CDP-diacylglycerol. Fifth, CDP-diacylglycerol--glycerol-3-phosphate 3-phosphatidyltransferase synthesizes phosphatidylglycerophosphate (PGP). Sixth, phosphatidylglycerophosphatase and protein-tyrosine phosphatase dephosphorylates PGP to form phosphatidylglycerol (PG). Last, cardiolipin synthase catalyzes the synthesis of cardiolipin by transferring a phosphatidyl group from a second CDP-diacylglycerol to PG. It requires a divalent metal cation cofactor.

## References
PMID 3027100, PMID 3755721, PMID 3015943, PMID 1721057, PMID 16682971, PMID 16141072